One subsystem of Parageobacillus_toebii_MAG_02_testmultiplegenomes (TheMEMOLab/SalmonMicrobialGenomeAtlas_SMGA), a genome-scale metabolic model of Parageobacillus toebii: 4 reactions and 5 genes.

1. Adenine Phosphoribosyltransferase, EC 2.4.2.7, 2.4.2.8
   Adenine + 5-Phospho-alpha-D-ribose 1-diphosphate → AMP + Diphosphate  (cytosol)
   Genes: Parageobacillus_toebii_MAG_02__testmultiplegenomes.RAST.CDS.287 or Parageobacillus_toebii_MAG_02__testmultiplegenomes.RAST.CDS.1757

2. Guanine Phosphoribosyltransferase, EC 2.4.2.22, 2.4.2.7, 2.4.2.8
   Guanine + 5-Phospho-alpha-D-ribose 1-diphosphate → GMP + Diphosphate  (cytosol)
   Genes: Parageobacillus_toebii_MAG_02__testmultiplegenomes.RAST.CDS.2633

3. Hypoxanthine Phosphoribosyltransferase (Hypoxanthine), EC 2.4.2.8
   Hypoxanthine + 5-Phospho-alpha-D-ribose 1-diphosphate → IMP + Diphosphate  (cytosol)
   Genes: Parageobacillus_toebii_MAG_02__testmultiplegenomes.RAST.CDS.2633

4. uracil phosphoribosyltransferase, EC 2.4.2.9
   5-Phospho-alpha-D-ribose 1-diphosphate + uracil → Diphosphate + UMP  (cytosol)
   Genes: Parageobacillus_toebii_MAG_02__testmultiplegenomes.RAST.CDS.3208 and Parageobacillus_toebii_MAG_02__testmultiplegenomes.RAST.CDS.2717

Subsystem: Nucleotide salvage pathway